Purine catabolism in Bifidobacterium mongoliense DSM 21395
Subsystem of AGORA 1.03 Bifidobacterium mongoliense DSM 21395, a genome-scale metabolic model of Bifidobacterium mongoliense DSM 21395. It holds 6 reactions and 10 genes.

1. 5aizc decarboxylase
   5-amino-1-(5-phospho-D-ribosyl)imidazole-4-carboxylate + H+ -> 5-amino-1-(5-phospho-D-ribosyl)imidazole + CO2  (cytosol)
   Genes: (g.239961.CDS.1598 and g.239961.CDS.1477) or g.239961.CDS.1477 or g.239961.CDS.1598

2. Adenosine Deaminase, EC 3.5.4.4
   Adenosine + H2O + H+ -> Inosine + Ammonium  (cytosol)
   Genes: g.239961.CDS.841

3. adenosine hydrolase, EC 3.2.2.1, 3.2.2.7, 3.2.2.8
   Adenosine + H2O -> Adenine + D-ribose  (cytosol)
   Genes: g.239961.CDS.724 or g.239961.CDS.142

4. Guanine Deaminase, EC 3.5.4.3
   Guanine + H2O + H+ -> Ammonium + Xanthine  (cytosol)
   Genes: g.239961.CDS.1722 or g.239961.CDS.841

5. xanthine phosphoribosyltransferase, EC 2.4.2.22, 2.4.2.8
   5-Phospho-alpha-D-ribose 1-diphosphate + Xanthine -> Diphosphate + Xanthosine 5-phosphate  (cytosol)
   Genes: g.239961.CDS.999 or g.239961.CDS.210

6. 5-Nucleotidase (IMP), EC 3.1.3.5, 3.1.3.99
   H2O + IMP -> Inosine + phosphate  (cytosol)
   Genes: g.239961.CDS.1231 or g.239961.CDS.780

Genes: g.239961.CDS.1598, g.239961.CDS.1477, g.239961.CDS.841, g.239961.CDS.724, g.239961.CDS.142, g.239961.CDS.1722, g.239961.CDS.1231, g.239961.CDS.780, g.239961.CDS.999, g.239961.CDS.210